L-valine degradation I in an organism or community that the file does not name
Subsystem of filtered-Reactions.tbl (DriesClose/Validation-PaRMMoSaHN), a genome-scale metabolic model of an organism or community that the file does not name. It holds 10 reactions and 2 genes.

- 2-Oxoglutarate + L-Leucine ⇌ L-Glutamate + 4MOP in the cytosol. L-Leucine:2-oxoglutarate aminotransferase (EC 2.6.1.42), encoded by BCPNCO_07695.
- 2-Oxoglutarate + L-Valine ⇌ L-Glutamate + 3-Methyl-2-oxobutanoate in the cytosol. L-Valine:2-oxoglutarate aminotransferase (EC 2.6.1.42), encoded by BCPNCO_07695.
- 2-Oxoglutarate + L-Isoleucine ⇌ L-Glutamate + 3MOP in the cytosol. L-Isoleucine:2-oxoglutarate aminotransferase (EC 2.6.1.42), encoded by BCPNCO_07695.
- NAD + CoA + 3MOP → CO2 + NADH + 2-Methylbutyryl-CoA in the cytosol. (S)-3-methyl-2-oxopentanoate:NAD+ 2-oxidoreductase (CoA-methylbutanoylating) (EC 1.2.1.25), no gene assigned.
- NAD + CoA + 3-Methyl-2-oxobutanoate → CO2 + NADH + Isobutyryl-CoA in the cytosol. 3-methyl-2-oxobutanoate:NAD+ oxidoreductase (CoA-mehtylpropanoylating) (EC 1.2.1.25), no gene assigned.
- NAD + CoA + 4MOP → CO2 + NADH + Isovaleryl-CoA in the cytosol. 4-methyl-2-oxopentanoate:NAD+ oxidoreductase (CoA-mehtylpropanoylating) (EC 1.2.1.25), no gene assigned.
- (S)-3-Hydroxybutyryl-CoA ⇌ H2O + Crotonyl-CoA in the cytosol. (S)-3-Hydroxybutanoyl-CoA hydro-lyase (EC 4.2.1.150), no gene assigned.
- (R)-3-Hydroxybutanoyl-CoA ⇌ H2O + Crotonyl-CoA in the cytosol. (3R)-3-Hydroxybutanoyl-CoA hydro-lyase (EC 4.2.1.150), no gene assigned.
- H2O + H+ + Crotonyl-CoA ⇌ 3-Hydroxybutanoyl-CoA in the cytosol. rxn03874 (EC 4.2.1.150), no gene assigned.
- H+ + NADH + Tiglyl-CoA → NAD + 2-Methylbutyryl-CoA in the cytosol. 2-methyl-branched-chain-acyl-CoA:NAD+ 2-oxidoreductase (EC 1.3.8.5, 1.3.1.52), encoded by BCPNCO_13900.

Genes: BCPNCO_07695, BCPNCO_13900